AGORA2 Staphylococcus aureus A6224: Aminosugar metabolism
Organism: Staphylococcus aureus A6224
13 reactions and 16 genes.

1. N-Acetylneuraminate lyase, EC 4.1.3.3
   N-acetylneuraminate -> N-acetyl-D-mannosamine + Pyruvate  (cytosol)
   Genes: SAHG_RS09600
   Rhea 23299; KEGG R01811; MetaNetX MNXR95296

2. N-Acetyl-D-Mannosamine Kinase, EC 2.7.1.60
   N-acetyl-D-mannosamine + ATP -> N-acetyl-D-mannosamine 6-phosphate(2-) + ADP + proton  (cytosol)
   Genes: SAHG_RS09605
   Rhea 25256; KEGG R02705; MetaNetX MNXR95805

3. N-acetylmannosamine 6-phosphate epimerase, EC 5.1.3.9
   N-acetyl-D-mannosamine 6-phosphate(2-) <-> N-acetyl-D-glucosamine 6-phosphate(2-)  (cytosol)
   Genes: SAHG_RS09615
   MetaNetX MNXR81674

4. N-Acetylglucosamine-6-Phosphate Deacetylase, EC 3.5.1.25
   N-acetyl-D-glucosamine 6-phosphate(2-) + Water -> Acetate + D-Glucosamine 6-phosphate  (cytosol)
   Genes: SAHG_RS14500
   Rhea 22939; KEGG R02059; MetaNetX MNXR95528

5. Glucosamine-6-Phosphate Deaminase, EC 3.5.99.6
   D-Glucosamine 6-phosphate + Water -> D-Fructose 6-phosphate + Ammonium  (cytosol)
   Genes: SAHG_RS16380
   Rhea 12175; KEGG R00765; MetaNetX MNXR99905

6. Glutamine-Fructose-6-Phosphate Transaminase, EC 2.6.1.16
   D-Fructose 6-phosphate + L-glutamine -> D-Glucosamine 6-phosphate + L-glutamate  (cytosol)
   Genes: 553568.3.664.peg
   MetaNetX MNXR100107

7. UDP-N-acetyl-D-glucosamine 2-epimerase (Hydrolysis), EC 3.2.1.183, 5.1.3.14, 5.1.3.7
   Water + UDP-N-acetyl-alpha-D-glucosamine(2-) <-> N-acetyl-D-mannosamine + proton + UDP  (cytosol)
   Genes: SAHG_RS08825 or SAHG_RS08870 or SAHG_RS16840
   KEGG R00414; MetaNetX MNXR105025

8. UDP-N-Acetylglucosamine Diphosphorylase, EC 2.7.7.23
   N-Acetyl-D-glucosamine 1-phosphate + proton + UTP -> Diphosphate + UDP-N-acetyl-alpha-D-glucosamine(2-)  (cytosol)
   Genes: 553568.3.339_5_4.peg
   MetaNetX MNXR105033

9. UDP-N-acetylglucosamine 2-epimerase, EC 5.1.3.14
   UDP-N-acetyl-alpha-D-glucosamine(2-) <-> UDP-N-acetyl-D-mannosamine  (cytosol)
   Genes: SAHG_RS08825 or SAHG_RS08870 or SAHG_RS16840
   MetaNetX MNXR55976

10. beta-1,4-N-acetylmannosaminyltransferase, EC 2.4.1.187
   UDP-N-acetyl-D-mannosamine + Undecaprenyl diphospho N-acetyl-glucosamine <-> N-Acetyl-beta-D-mannosaminyl-1,4-N-acetyl-D- glucosaminyldiphosphoundecaprenol + proton + UDP  (cytosol)
   Genes: SAHG_RS14820
   MetaNetX MNXR71097

11. UDP-N-acetyl-D-mannosamine oxidoreductase, EC 1.1.1.336
   Water + 2 Nicotinamide adenine dinucleotide + UDP-N-acetyl-D-mannosamine -> 3 proton + 2 Nicotinamide adenine dinucleotide - reduced + UDP-N-acetyl-D-mannosaminouronate  (cytosol)
   Genes: SAHG_RS08865
   MetaNetX MNXR55975

12. UDP-N-Acetylglucosamine 4-Epimerase, EC 5.1.3.7
   UDP-N-acetyl-alpha-D-glucosamine(2-) <-> UDP-N-acetyl-D-galactosamine(2-)  (cytosol)
   Genes: SAHG_RS05135 or SAHG_RS08860
   MetaNetX MNXR55978

13. UDP-N-acetylglucosamine 1-carboxyvinyltransferase (EC 2.5.1.7)
   Phosphoenolpyruvate + UDP-N-acetyl-alpha-D-glucosamine(2-) <-> hydrogenphosphate + UDP-N-acetyl-3-O-(1-carboxyvinyl)-D-glucosamine  (cytosol)
   Genes: SAHG_RS16895 or SAHG_RS16775
   MetaNetX MNXR55980